One subsystem of Path2Models BMID000000142529, a genome-scale metabolic model of Clostridium acetobutylicum (strain EA 2018): 24 reactions and 37 genes.
The model assigns no subsystems; reactions are grouped by the KEGG pathway of their KEGG reaction, so a group may be only a fragment of its pathway. Arrows are two-way because the pipeline did not curate directions.

reaction | equation | compartment | EC | gene rule | PMID
(S)-malate hydro-lyase (fumarate-forming) | H2O + fumarate(2-) <-> (S)-malate | intracellular | 4.2.1.2 | CEA_G3096 or CEA_G3097 | -
(S)-malate:NAD+ oxidoreductase (decarboxylating) | NAD(+) + (S)-malate <-> NADH(2-) + CO(2) + pyruvate | intracellular | 1.1.1.38, 1.1.1.39, 1.1.1.40, 4.1.1.3 | CEA_G1604 or CEA_G1611 | -
pyruvate:thiamin diphosphate acetaldehydetransferase (decarboxylating) | H(+) + H(+) + pyruvate + Thiamine diphosphate <-> CO(2) + 2-Hydroxyethyl-ThPP | intracellular | 1.2.4.1, 2.2.1.6, 4.1.1.1 | CEA_G3173 or CEA_G3180 or CEA_G3659 | -
pyruvate:ferredoxin 2-oxidoreductase (CoA-acetylating) | H(+) + CO(2) + reduced ferredoxin + acetyl-CoA(4-) <-> CoA + oxidized ferredoxin + pyruvate | intracellular | 1.2.7.-, 1.2.7.1 | CEA_G2243 or CEA_G2513 or CEA_G0991 | -
(S)-Lactate:NAD+ oxidoreductase | H(+) + NADH(2-) + pyruvate <-> (S)-lactate + NAD(+) | intracellular | 1.1.1.27 | CEA_G0273 or CEA_G3558 | -
(S)-Lactate:ferricytochrome-c 2-oxidoreductase | 2 H(+) + pyruvate + 2 ferrocytochrome c <-> (S)-lactate + 2 ferricytochrome c | intracellular | 1.1.2.3 | CEA_G0273 or CEA_G3558 | -
(S)-Lactate:oxaloacetate oxidoreductase | pyruvate + (S)-malate <-> (S)-lactate + oxaloacetate | intracellular | 1.1.99.7 | CEA_G0273 or CEA_G3558 | -
Pyruvate:carbon-dioxide ligase (ADP-forming) | pyruvate + ATP + bicarbonate <-> H(+) + oxaloacetate + ADP + phosphate | intracellular | 6.4.1.1 | CEA_G2669 | -
oxaloacetate carboxy-lyase (pyruvate-forming) | H(+) + oxaloacetate <-> CO(2) + pyruvate | intracellular | 1.1.1.38, 1.1.1.40, 4.1.1.-, 4.1.1.3 | CEA_G2669 | -
ATP:pyruvate 2-O-phosphotransferase | pyruvate + ATP <-> H(+) + ADP + phosphoenolpyruvate | intracellular | 2.7.1.40 | CEA_G0529 or CEA_G1048 or CEA_G1008 or CEA_G0547 or CEA_G0812 | -
ATP:pyruvate,water phosphotransferase | H2O + pyruvate + ATP <-> 2 H(+) + AMP + phosphoenolpyruvate + phosphate | intracellular | 2.7.9.2 | CEA_G0547 or CEA_G0812 or CEA_G0529 or CEA_G1048 | -
NTP:pyruvate O2-phosphotransferase | pyruvate + ribonucleoside triphosphate <-> ribonucleoside diphosphate + phosphoenolpyruvate | intracellular | 2.7.1.40 | CEA_G0529 or CEA_G1048 or CEA_G0547 or CEA_G0812 | -
(R)-Lactate:NAD+ oxidoreductase | H(+) + NADH(2-) + pyruvate <-> (R)-lactate + NAD(+) | intracellular | 1.1.1.28 | CEA_G1558 or CEA_G2700 | -
acetaldehyde:NAD+ oxidoreductase (CoA-acetylating) | H(+) + NADH(2-) + acetyl-CoA(4-) <-> CoA + acetaldehyde + NAD(+) | intracellular | 1.2.1.10 | CEA_P0034 or CEA_P0160 | -
enzyme N6-(dihydrolipoyl)lysine:NAD+ oxidoreductase | H(+) + NADH(2-) + Enzyme N6-(lipoyl)lysine <-> dihydrolipoylprotein + NAD(+) | intracellular | 1.8.1.4 | CEA_G2472 or CEA_G2473 | -
Acetyl-CoA:formate C-acetyltransferase | CoA + pyruvate <-> acetyl-CoA(4-) + formate | intracellular | 1.97.1.4, 2.3.1.54 | CEA_G0991 | -
Acetyl-CoA:acetyl-CoA C-acetyltransferase | CoA + acetoacetyl-CoA(4-) <-> 2 acetyl-CoA(4-) | intracellular | 2.3.1.16, 2.3.1.9 | CEA_G2880 or CEA_P0077 | -
acetyl-CoA:3-methyl-2-oxobutanoate C-acetyltransferase (thioester-hydrolysing, carboxymethyl-forming) | H2O + acetyl-CoA(4-) + 3-methyl-2-oxobutanoate <-> H(+) + CoA + (2S)-2-isopropylmalate(2-) | intracellular | 2.3.3.13, 4.1.3.12 | CEA_G0279 or CEA_G3178 | -
acetyl-CoA:2-oxoglutarate C-acetyltransferase (thioester-hydrolysing, carboxymethyl forming) | H2O + 2-oxoglutarate + acetyl-CoA(4-) <-> H(+) + (2R)-homocitrate + CoA | intracellular | 2.3.3.14, 4.1.3.21 | CEA_G0266 or CEA_G0267 | -
acetyl-CoA:phosphate acetyltransferase | CoA + acetyl phosphate(2-) <-> acetyl-CoA(4-) + phosphate | intracellular | 2.3.1.8 | CEA_G1755 | -
Acetyl-CoA:carbon-dioxide ligase (ADP-forming) | H(+) + malonyl-CoA(5-) + ADP + phosphate <-> acetyl-CoA(4-) + ATP + bicarbonate | intracellular | 6.4.1.2 | CEA_G3575 or CEA_G3576 or CEA_G3577 or CEA_G3579 | -
ATP:acetate phosphotransferase | acetyl phosphate(2-) + ADP <-> acetate + ATP | intracellular | 2.7.2.1, 2.7.2.15 | CEA_G1756 | -
Acetyl phosphate phosphohydrolase | H2O + acetyl phosphate(2-) <-> H(+) + acetate + phosphate | intracellular | 3.6.1.7 | CEA_G2838 | -
diphosphate:acetate phosphotransferase | acetyl phosphate(2-) + phosphate <-> diphosphate(3-) + acetate | intracellular | 2.7.2.12 | CEA_G1756 | -

Genes: CEA_G0273, CEA_G3558, CEA_G0529, CEA_G1048, CEA_G1008, CEA_G0547, CEA_G0812, CEA_G3096, CEA_G3097, CEA_G2669, CEA_G2880, CEA_P0077, CEA_G0279, CEA_G3178, CEA_G0266, CEA_G0267, CEA_P0034, CEA_P0160, CEA_G1755, CEA_G1756, CEA_G1558, CEA_G2700, CEA_G1604, CEA_G1611, CEA_G0991, CEA_G3575, CEA_G3576, CEA_G3577, CEA_G3579, CEA_G2838, CEA_G3173, CEA_G3180, CEA_G3659, CEA_G2243, CEA_G2513, CEA_G2472, CEA_G2473

Subsystem: Pyruvate metabolism